Pyruvate metabolism in Saccharomyces cerevisiae S288C
Subsystem of Model Exported from COBRA Toolbox (hongzhonglu/yeast_GEM_multi_omics_analysis), a genome-scale metabolic model of Saccharomyces cerevisiae S288C. It holds 12 reactions and 18 genes.

1. (R)-lactate:ferricytochrome-c 2-oxidoreductase (r_0001)
   (R)-lactate + 2 ferricytochrome c => 2 ferrocytochrome c + pyruvate  (cytoplasm)
   Genes: (DLD1 [YDL174C] and CYC7 [YEL039C]) or (DLD1 [YDL174C] and CYC1 [YJR048W]) or (CYC7 [YEL039C] and DLD3 [YEL071W]) or (DLD3 [YEL071W] and CYC1 [YJR048W])
   Note: MetaNetX ID curated (PR #220)

2. pyruvate carboxylase (r_0958)
   ATP + bicarbonate + pyruvate => ADP + H+ + oxaloacetate + phosphate  (cytoplasm)
   Genes: PYC2 [YBR218C] or PYC1 [YGL062W]

3. acetyl-CoA synthetase (r_0112)
   acetate + ATP + coenzyme A => acetyl-CoA + AMP + diphosphate  (cytoplasm)
   Genes: ACS1 [YAL054C] or ACS2 [YLR153C]

4. acetyl-CoA synthetase nuclear (r_0114)
   acetate + ATP + coenzyme A => acetyl-CoA + AMP + diphosphate  (cytoplasm)
   Genes: ACS2 [YLR153C]

5. aldehyde dehydrogenase (acetylaldehyde, NADP) (r_0175)
   acetaldehyde + H2O + NADP(+) => acetate + 2 H+ + NADPH  (cytoplasm)
   Genes: ALD5 [YER073W] or ALD4 [YOR374W]

6. L-lactaldehyde:NADP+ 1-oxidoreductase (r_0688)
   H+ + methylglyoxal + NADPH => (S)-lactaldehyde + NADP(+)  (cytoplasm)
   Genes: GRE3 [YHR104W] or GRE2 [YOL151W]

7. lactaldehyde dehydrogenase (r_0696)
   (S)-lactaldehyde + H2O + NAD => (S)-lactate + 2 H+ + NADH  (cytoplasm)
   Genes: GRE2 [YOL151W]

8. lactoylglutathione lyase (r_0697)
   glutathione + methylglyoxal => (R)-S-lactoylglutathione  (cytoplasm)
   Genes: GLO1 [YML004C]

9. malate synthase (r_0717)
   acetyl-CoA + glyoxylate + H2O => (S)-malate + coenzyme A + H+  (cytoplasm)
   Genes: MLS1 [YNL117W]

10. malic enzyme (NADP) (r_0719)
   (S)-malate + NADP(+) => carbon dioxide + NADPH + pyruvate  (cytoplasm)
   Genes: MAE1 [YKL029C]

11. (R)-2-hydroxyglutarate:pyruvate oxidoreductase (r_4755)
   pyruvate + 2-hydroxyglutarate => (R)-lactate + 2-oxoglutarate  (cytoplasm)
   Genes: DLD2 [YDL178W] or DLD3 [YEL071W]

12. homocitrate synthase (r_1838)
   2-oxoglutarate + acetyl-CoA + H2O => coenzyme A + H+ + homocitrate  (cytoplasm)
   Genes: LYS21 [YDL131W] or LYS20 [YDL182W]
   Note: MetaNetX ID curated (PR #220)